Protein export - Acinetobacter sp. TGL-Y2
KEGG pathway acv03060
Organism: Acinetobacter sp. TGL-Y2 (Prokaryotes > Bacteria > other Gammaproteobacteria > Acinetobacter)
The steps and any description are KEGG's general ones. This genome's genes are matched to them by orthology.
Class: Genetic Information Processing > Folding, sorting and degradation

[Genes]
- secY (AMD27_13980): preprotein translocase subunit SecY [K03076]
- AMD27_01210: preprotein translocase subunit SecE [K03073]
- AMD27_01470: preprotein translocase subunit SecG [K03075]
- secD (AMD27_13325): preprotein translocase subunit SecD [K03072]
- AMD27_13330: preprotein translocase subunit SecF [K03074]
- AMD27_13320: preprotein translocase subunit YajC [K03210]
- AMD27_16160: membrane protein insertase YidC [K03217]
- secA (AMD27_03200): preprotein translocase subunit SecA [K03070; EC 7.4.2.8]
- AMD27_13615: protein-export chaperone SecB [K03071]
- AMD27_12625: signal recognition particle protein [K03106; EC 3.6.5.4]
- ffs (AMD27_08845): signal recognition particle sRNA small type [K01983]
- AMD27_07500: signal recognition particle-docking protein FtsY [K03110]
- AMD27_02310: preprotein translocase subunit TatA [K03116]
- AMD27_11740: hypothetical protein [K03117]
- AMD27_02300: preprotein translocase [K03118]
- AMD27_05900: S26 family signal peptidase [K03100; EC 3.4.21.89]
- AMD27_15895: signal peptidase II [K03101; EC 3.4.23.36]
